Cardiolipin Biosynthesis CL(i-12:0/18:0/i-19:0/i-21:0) (SMP0697685)

Organism: Rattus norvegicus
Category: Metabolite Pathway / Metabolic
Propagated by homology from SMP0240001

Summary
Cardiolipin (CL) is an important component of the inner mitochondrial membrane where it constitutes about 20% of the total lipid composition. It is essential for the optimal function of numerous enzymes that are involved in mitochondrial energy metabolism (Wikipedia). Cardiolipin biosynthesis occurs mainly in the mitochondria, but there also exists an alternative synthesis route for CDP-diacylglycerol that takes place in the endoplasmic reticulum. This second route may supplement this pathway. All membrane-localized enzymes are coloured dark green in the image. First, dihydroxyacetone phosphate (or glycerone phosphate) from glycolysis is used by the cytosolic enzyme glycerol-3-phosphate dehydrogenase [NAD(+)] to synthesize sn-glycerol 3-phosphate. Second, the mitochondrial outer membrane enzyme glycerol-3-phosphate acyltransferase esterifies an acyl-group to the sn-1 position of sn-glycerol 3-phosphate to form 1-acyl-sn-glycerol 3-phosphate (lysophosphatidic acid or LPA). Third, the enzyme 1-acyl-sn-glycerol-3-phosphate acyltransferase converts LPA into phosphatidic acid (PA or 1,2-diacyl-sn-glycerol 3-phosphate) by esterifying an acyl-group to the sn-2 position of the glycerol backbone. PA is then transferred to the inner mitochondrial membrane to continue cardiolipin synthesis. Fourth, magnesium-dependent phosphatidate cytidylyltransferase catalyzes the conversion of PA into CDP-diacylglycerol. Fifth, CDP-diacylglycerol--glycerol-3-phosphate 3-phosphatidyltransferase synthesizes phosphatidylglycerophosphate (PGP). Sixth, phosphatidylglycerophosphatase and protein-tyrosine phosphatase dephosphorylates PGP to form phosphatidylglycerol (PG). Last, cardiolipin synthase catalyzes the synthesis of cardiolipin by transferring a phosphatidyl group from a second CDP-diacylglycerol to PG. It requires a divalent metal cation cofactor.

References
PMID 15057822, PMID 22673903, PMID 15489334, PMID 15632090